B_fragilis_HM_710 (behzadk/ParaGEM): Arginine and proline metabolism
Organism: an organism or community that the file does not name
20 reactions and 15 genes.
The model file names no subsystems; reactions are grouped by the subsystem or pathway that their identifiers have in BiGG, VMH, KEGG or MetaCyc, so a group may be only a fragment of its pathway.

1. Acetylornithine deacetylase, EC 3.5.1.16
   N2-Acetyl-L-ornithine + H2O → Acetate + Ornithine  (cytosol)
   Genes: EIY99964_1

2. Ornithine carbamoyltransferase, EC 2.1.3.3
   Carbamoyl phosphate + Ornithine ⇌ L-Citrulline + H+ + Phosphate  (cytosol)

3. Argininosuccinate synthase, EC 6.3.4.5
   L-Aspartate + ATP + L-Citrulline → AMP + N(omega)-(L-Arginino)succinate + H+ + Diphosphate  (cytosol)
   Genes: EIY99259_1

4. Argininosuccinate lyase, EC 4.3.2.1
   N(omega)-(L-Arginino)succinate ⇌ L-Arginine + Fumarate  (cytosol)
   Genes: EIY99251_1

5. Arginine decarboxylase, EC 4.1.1.19
   L-Arginine + H+ → Agmatine + CO2  (cytosol)
   Genes: EIZ00158_1

6. Agmatinase, EC 3.5.3.11
   Agmatine + H2O → Putrescine + Urea  (cytosol)
   Genes: EIZ00080_1

7. Acetylornithine transaminase, EC 2.6.1.11
   N2-Acetyl-L-ornithine + 2-Oxoglutarate ⇌ N-Acetyl-L-glutamate 5-semialdehyde + L-Glutamate  (cytosol)
   Genes: EIY99257_1

8. N-acetyl-g-glutamyl-phosphate reductase, EC 1.2.1.38
   N-Acetyl-L-glutamate 5-semialdehyde + NADP+ + Phosphate ⇌ N-Acetyl-L-glutamyl 5-phosphate + H+ + NADPH  (cytosol)
   Genes: EIY99258_1

9. N-acetylornithine deacetylase
   N-Acetyl-L-glutamate 5-semialdehyde + H2O → Acetate + L-Glutamate 5-semialdehyde  (cytosol)
   Genes: EIY99964_1

10. L-glutamate 5-semialdehyde dehydratase (spontaneous)
   L-Glutamate 5-semialdehyde → 1-Pyrroline-5-carboxylate + H+ + H2O  (cytosol)
   Genes: none (spontaneous)

11. Pyrroline-5-carboxylate reductase, EC 1.5.1.2
   1-Pyrroline-5-carboxylate + 2 H+ + NADPH → NADP+ + L-Proline  (cytosol)
   Genes: EIY99256_1

12. Pyrroline-5-carboxylate reductase(nadh), EC 1.5.99.8
   1-Pyrroline-5-carboxylate + 2 H+ + NADH → NAD+ + L-Proline  (cytosol)
   Genes: EIY99256_1

13. N-acetylglutamate synthase, EC 2.3.1.1
   Acetyl-CoA + L-Glutamate → N-Acetyl-L-glutamate + CoA + H+  (cytosol)

14. Acetylglutamate kinase, EC 2.7.2.8
   N-Acetyl-L-glutamate + ATP → N-Acetyl-L-glutamyl 5-phosphate + ADP  (cytosol)
   Genes: EIZ00159_1

15. Glutamate 5-kinase, EC 2.7.2.11
   ATP + L-Glutamate → ADP + L-Glutamate 5-phosphate  (cytosol)
   Genes: EIY99238_1

16. Glutamate-5-semialdehyde dehydrogenase, EC 1.2.1.41
   L-Glutamate 5-phosphate + H+ + NADPH → L-Glutamate 5-semialdehyde + NADP+ + Phosphate  (cytosol)
   Genes: EIY99237_1

17. Glutamate 5 semialdehyde dehydrogenase, EC 1.2.1.41
   L-Glutamate 5-phosphate + H+ + NADH → L-Glutamate 5-semialdehyde + NAD+ + Phosphate  (cytosol)
   Genes: EIY99237_1

18. Aminopeptidase (pro-gly)
   H2O + L-Prolinylglycine → Glycine + L-Proline  (cytosol)
   Genes: EIY91051_1 or EIY99487_1

19. Arginine decarboxylase, EC 4.1.1.19
   L-Arginine + H+ → Agmatine + CO2  (periplasm)
   Genes: EIZ00158_1

20. Carbamoyl-phosphate synthase (glutamine-hydrolysing), EC 6.3.5.5
   2 ATP + L-Glutamine + H2O + Bicarbonate → 2 ADP + Carbamoyl phosphate + L-Glutamate + 2 H+ + Phosphate  (cytosol)
   Genes: EIY94651_1 or (EIY94651_1 and EIY94652_1)

Genes: EIZ00159_1, EIY99964_1, EIY99257_1, EIZ00080_1, EIY99258_1, EIY91051_1, EIY99487_1, EIZ00158_1, EIY99251_1, EIY99259_1, EIY94651_1, EIY94652_1, EIY99237_1, EIY99238_1, EIY99256_1